modelPP_PH20 (edkerk/pcSecYeastSpecies): Reactions with no subsystem (part 73 of 115)
Organism: Komagataella phaffii GS115
18090 reactions and 849 genes.

14936. PAS_chr4_0712_OG_EROG_Pmt2p_Pmt5p_Pmt1p_Pmt6p_Pmt4p_complex ER O-glycosylation
   2 Dolichyl phosphate D-mannose + PAS_chr4_0712 -> 2 Dolichyl phosphate + PAS_chr4_0712_OG_M1  (endoplasmic reticulum)

14937. PAS chr4 0712 OG M1 ERAD misfold sec Kar2p complex
   12 ATP + 12 H2O + PAS_chr4_0712_OG_M1 -> 12 ADP + 12 Phosphate + 12 H+ + PAS_chr4_0712_OG_M1_misf  (endoplasmic reticulum)

14938. PAS chr4 0712 OG M1 ERAD2B
   PAS_chr4_0712_OG_M1_misf -> PAS_chr4_0712_OG_M1_misf_G1  (endoplasmic reticulum)

14939. PAS_chr4_0712_OG_M1_ER no real function3
   PAS_chr4_0712_OG_M1_misf_G1 -> PAS_chr4_0712_OG_M1_misf_G2  (endoplasmic reticulum)

14940. PAS_chr4_0712_OG_M1_ER no real function4
   PAS_chr4_0712_OG_M1_misf_G2 -> PAS_chr4_0712_OG_M1_misf_G3  (endoplasmic reticulum)

14941. PAS chr4 0712 OG M1 GPImisfoldII
   PAS_chr4_0712_OG_M1_misf_G3 -> PAS_chr4_0712_OG_M1_misf_G4  (endoplasmic reticulum)

14942. PAS chr4 0712 OG M1 sec Ubc6p Ubc7p Hrd1p Hrd3p Der1p complex
   PAS_chr4_0712_OG_M1_misf_G4 -> PAS_chr4_0712_OG_M1_misf_G5  (endoplasmic reticulum)

14943. PAS chr4 0712 OG M1 ERADM2 sec Ubc6p Ubc7p Doa10p complex
   PAS_chr4_0712_OG_M1_misf_G4 -> PAS_chr4_0712_OG_M1_misf_G5  (endoplasmic reticulum)

14944. PAS chr4 0712 OG M1 cycle accumulation
   PAS_chr4_0712_OG_M1_misf -> PAS_chr4_0712_OG_M1_misf2  (endoplasmic reticulum)

14945. PAS chr4 0712 OG M1 cycle accumulation sec acc kar2p complex
   120 ATP + 120 H2O + PAS_chr4_0712_OG_M1_misf2 -> 120 ADP + 120 Phosphate + 120 H+ + PAS_chr4_0712_OG_M1_misfolding_acc  (endoplasmic reticulum)

14946. PAS_chr4_0712_OG_M1_COPII_TransM_ERGL1B_sec_Sec12p_Sar1p_Sec23p_Sec24p_Bet1p_Bos1p_complex Pre budding complex forming for soluble proteins
   H2O + GTP + PAS_chr4_0712_OG_M1 -> Phosphate + H+ + GDP + PAS_chr4_0712_OG_M1_COP_coated  (endoplasmic reticulum)

14947. PAS_chr4_0712_OG_M1_COPII_TransM_ERGL1B_sec_Sec12p_Sar1p_Shl23p_Lst1p_Bet1p_Bos1p_complex Pre budding complex forming for soluble proteins
   H2O + GTP + PAS_chr4_0712_OG_M1 -> Phosphate + H+ + GDP + PAS_chr4_0712_OG_M1_COP_coated  (endoplasmic reticulum)

14948. PAS_chr4_0730 folding into c
   PAS_chr4_0730_peptide -> PAS_chr4_0730_folding  (cytoplasm)

14949. PAS_chr4_0730 Misfolding
   PAS_chr4_0730_folding -> PAS_chr4_0730_misfolding  (cytoplasm)

14950. PAS_chr4_0730 Misfolding
   PAS_chr4_0730_misfolding -> PAS_chr4_0730_subunit  (cytoplasm)

14951. r_PAS_chr4_0730_subunit_degradation
   304 H2O + 304 ATP + PAS_chr4_0730_subunit -> 304 H+ + 304 Phosphate + 5 L-Glutamine + 21 L-Glutamate + 304 ADP + 5 L-Methionine + 11 L-Serine + 11 L-Alanine + 15 L-Aspartate + 20 Glycine + 14 L-Asparagine + 7 L-Arginine + 3 L-Tryptophan + 16 L-Phenylalanine + 12 L-Lysine + 7 L-Tyrosine + 13 L-Threonine + 5 L-Cysteine + 16 L-Leucine + 7 L-Histidine + 20 L-Valine + 11 L-Proline + 16 L-Isoleucine  (cytoplasm)

14952. PAS_chr4_0731 folding into c
   PAS_chr4_0731_peptide -> PAS_chr4_0731_folding  (cytoplasm)

14953. PAS_chr4_0731 Misfolding
   PAS_chr4_0731_folding -> PAS_chr4_0731_misfolding  (cytoplasm)

14954. PAS_chr4_0731 Misfolding
   PAS_chr4_0731_misfolding -> PAS_chr4_0731_subunit  (cytoplasm)

14955. r_PAS_chr4_0731_subunit_degradation
   569 H2O + 569 ATP + PAS_chr4_0731_subunit -> 569 H+ + 569 Phosphate + 16 L-Glutamine + 41 L-Glutamate + 569 ADP + 12 L-Methionine + 28 L-Serine + 25 L-Alanine + 31 L-Aspartate + 32 Glycine + 9 L-Asparagine + 20 L-Arginine + 9 L-Phenylalanine + 44 L-Lysine + 9 L-Tyrosine + 23 L-Threonine + 4 L-Cysteine + 45 L-Leucine + 8 L-Histidine + 24 L-Valine + 26 L-Proline + 33 L-Isoleucine  (cytoplasm)

14956. PAS_chr4_0732_Post_translation_PSTA_sec_RAC_complex
   PAS_chr4_0732_peptide -> PAS_chr4_0732_translocate_1  (cytoplasm)

14957. PAS_chr4_0732_Post_translation_PSTA_sec_Ssa1_Ydj1_Snl1_complex
   H2O + ATP + PAS_chr4_0732_translocate_1 -> H+ + Phosphate + ADP + PAS_chr4_0732_translocate_2  (cytoplasm)

14958. PAS_chr4_0732_Post_translation_PSTA_sec_SEC61SEC63C_complex
   PAS_chr4_0732_translocate_2 -> PAS_chr4_0732_translocate_3  (cytoplasm)

14959. PAS_chr4_0732_ERNG_NG_OSTC_complex ER N-glycosylation
   (Glc)3(GlcNAc)2(Man)9(PP-Dol)1 + PAS_chr4_0732 -> Dolichyl phosphate + PAS_chr4_0732_G3M9  (endoplasmic reticulum)

14960. PAS_chr4_0732_ERNG_FLI_NG_Cwh41p_complex ER Glycan trimming I
   H2O + PAS_chr4_0732_G3M9 -> D-Glucose + PAS_chr4_0732_G2M9  (endoplasmic reticulum)

14961. PAS_chr4_0732_ERNG_FLII_NG_Rot2p_complex ER Glycan trimming II
   H2O + PAS_chr4_0732_G2M9 -> D-Glucose + PAS_chr4_0732_G1M9  (endoplasmic reticulum)

14962. PAS_chr4_0732_ERNG_FLIII_NG_Rot2p_complex ER Glycan trimming III
   H2O + PAS_chr4_0732_G1M9 -> D-Glucose + PAS_chr4_0732_M9  (endoplasmic reticulum)

14963. PAS_chr4_0732_ERNG_FLIV_NG_Mns1p_complex ER demanosylation I
   H2O + PAS_chr4_0732_M9 -> D-Mannose + PAS_chr4_0732_M8  (endoplasmic reticulum)

14964. PAS_chr4_0732_M8_COPII_TransM_ERGL1B_sec_Sec12p_Sar1p_Sec23p_Sec24p_Bet1p_Bos1p_complex Pre budding complex forming for soluble proteins
   H2O + GTP + PAS_chr4_0732_M8 -> Phosphate + H+ + GDP + PAS_chr4_0732_M8_COP_coated  (endoplasmic reticulum)

14965. PAS_chr4_0732_M8_COPII_TransM_ERGL1B_sec_Sec12p_Sar1p_Shl23p_Lst1p_Bet1p_Bos1p_complex Pre budding complex forming for soluble proteins
   H2O + GTP + PAS_chr4_0732_M8 -> Phosphate + H+ + GDP + PAS_chr4_0732_M8_COP_coated  (endoplasmic reticulum)

14966. PAS chr4 0732 M9 ERAD misfold sec Kar2p complex
   29 ATP + 29 H2O + PAS_chr4_0732_M9 -> 29 ADP + 29 Phosphate + 29 H+ + PAS_chr4_0732_M9_misf  (endoplasmic reticulum)

14967. PAS chr4 0732 M9 ERAD2B
   PAS_chr4_0732_M9_misf -> PAS_chr4_0732_M9_misf_G1  (endoplasmic reticulum)

14968. PAS_chr4_0732_M9_ER demanosylation_s_ERAD3A_sec_Mns1p_complex
   H2O + PAS_chr4_0732_M9_misf_G1 -> D-Mannose + PAS_chr4_0732_M9_misf_G2  (endoplasmic reticulum)

14969. PAS_chr4_0732_M9_ERNG_FL_NG_Htm1p_Pdi1P complex ER demanosylation
   H2O + PAS_chr4_0732_M9_misf_G2 -> D-Mannose + PAS_chr4_0732_M9_misf_G3  (endoplasmic reticulum)

14970. PAS chr4 0732 M9 GPImisfoldII
   PAS_chr4_0732_M9_misf_G3 -> PAS_chr4_0732_M9_misf_G4  (endoplasmic reticulum)

14971. PAS_chr4_0732_M9_Survaliancecplx formation of misfoled protein_Yos9p_Hrd3p_Hrd1p_Usa1p_Der1p
   PAS_chr4_0732_M9_misf_G4 -> PAS_chr4_0732_M9_misf_G5  (endoplasmic reticulum)

14972. PAS chr4 0732 M9 cycle accumulation
   PAS_chr4_0732_M9_misf -> PAS_chr4_0732_M9_misf2  (endoplasmic reticulum)

14973. PAS chr4 0732 M9 cycle accumulation sec acc kar2p complex
   290 ATP + 290 H2O + PAS_chr4_0732_M9_misf2 -> 290 ADP + 290 Phosphate + 290 H+ + PAS_chr4_0732_M9_misfolding_acc  (endoplasmic reticulum)

14974. PAS_chr4_0736 folding into c
   PAS_chr4_0736_peptide -> PAS_chr4_0736_folding  (cytoplasm)

14975. PAS_chr4_0736 Misfolding
   PAS_chr4_0736_folding -> PAS_chr4_0736_misfolding  (cytoplasm)

14976. PAS_chr4_0736 Misfolding
   PAS_chr4_0736_misfolding -> PAS_chr4_0736_subunit  (cytoplasm)

14977. r_PAS_chr4_0736_subunit_degradation
   573 H2O + 573 ATP + PAS_chr4_0736_subunit -> 573 H+ + 573 Phosphate + 16 L-Glutamine + 42 L-Glutamate + 573 ADP + 15 L-Methionine + 21 L-Serine + 28 L-Alanine + 28 L-Aspartate + 33 Glycine + 14 L-Asparagine + 32 L-Arginine + 3 L-Tryptophan + 14 L-Phenylalanine + 34 L-Lysine + 10 L-Tyrosine + 26 L-Threonine + 7 L-Cysteine + 31 L-Leucine + L-Histidine + 30 L-Valine + 25 L-Proline + 32 L-Isoleucine  (cytoplasm)

14978. PAS_chr4_0737_Post_translation_PSTA_sec_RAC_complex
   PAS_chr4_0737_peptide -> PAS_chr4_0737_translocate_1  (cytoplasm)

14979. PAS_chr4_0737_Post_translation_PSTA_sec_Ssa1_Ydj1_Snl1_complex
   H2O + ATP + PAS_chr4_0737_translocate_1 -> H+ + Phosphate + ADP + PAS_chr4_0737_translocate_2  (cytoplasm)

14980. PAS_chr4_0737_Post_translation_PSTA_sec_SEC61SEC63C_complex
   PAS_chr4_0737_translocate_2 -> PAS_chr4_0737_translocate_3  (cytoplasm)

14981. PAS_chr4_0737_OG_EROG_Pmt2p_Pmt5p_Pmt1p_Pmt6p_Pmt4p_complex ER O-glycosylation
   Dolichyl phosphate D-mannose + PAS_chr4_0737 -> Dolichyl phosphate + PAS_chr4_0737_OG_M1  (endoplasmic reticulum)

14982. PAS_chr4_0737_OG_M1_ERNG_NG_OSTC_complex ER N-glycosylation
   (Glc)3(GlcNAc)2(Man)9(PP-Dol)1 + PAS_chr4_0737_OG_M1 -> Dolichyl phosphate + PAS_chr4_0737_OG_M1_G3M9  (endoplasmic reticulum)

14983. PAS_chr4_0737_OG_M1_ERNG_FLI_NG_Cwh41p_complex ER Glycan trimming I
   H2O + PAS_chr4_0737_OG_M1_G3M9 -> D-Glucose + PAS_chr4_0737_OG_M1_G2M9  (endoplasmic reticulum)

14984. PAS_chr4_0737_OG_M1_ERNG_FLII_NG_Rot2p_complex ER Glycan trimming II
   H2O + PAS_chr4_0737_OG_M1_G2M9 -> D-Glucose + PAS_chr4_0737_OG_M1_G1M9  (endoplasmic reticulum)

14985. PAS_chr4_0737_OG_M1_ERNG_FLIII_NG_Rot2p_complex ER Glycan trimming III
   H2O + PAS_chr4_0737_OG_M1_G1M9 -> D-Glucose + PAS_chr4_0737_OG_M1_M9  (endoplasmic reticulum)

14986. PAS_chr4_0737_OG_M1_ERNG_FLIV_NG_Mns1p_complex ER demanosylation I
   H2O + PAS_chr4_0737_OG_M1_M9 -> D-Mannose + PAS_chr4_0737_OG_M1_M8  (endoplasmic reticulum)

14987. PAS_chr4_0737_OG_M1_M8_COPII_TransM_ERGL1B_sec_Sec12p_Sar1p_Sec23p_Sec24p_Bet1p_Bos1p_complex Pre budding complex forming for soluble proteins
   H2O + GTP + PAS_chr4_0737_OG_M1_M8 -> Phosphate + H+ + GDP + PAS_chr4_0737_OG_M1_M8_COP_coated  (endoplasmic reticulum)

14988. PAS_chr4_0737_OG_M1_M8_COPII_TransM_ERGL1B_sec_Sec12p_Sar1p_Shl23p_Lst1p_Bet1p_Bos1p_complex Pre budding complex forming for soluble proteins
   H2O + GTP + PAS_chr4_0737_OG_M1_M8 -> Phosphate + H+ + GDP + PAS_chr4_0737_OG_M1_M8_COP_coated  (endoplasmic reticulum)

14989. PAS chr4 0737 OG M1 M9 ERAD misfold sec Kar2p complex
   8 ATP + 8 H2O + PAS_chr4_0737_OG_M1_M9 -> 8 ADP + 8 Phosphate + 8 H+ + PAS_chr4_0737_OG_M1_M9_misf  (endoplasmic reticulum)

14990. PAS chr4 0737 OG M1 M9 ERAD2B
   PAS_chr4_0737_OG_M1_M9_misf -> PAS_chr4_0737_OG_M1_M9_misf_G1  (endoplasmic reticulum)

14991. PAS_chr4_0737_OG_M1_M9_ER demanosylation_s_ERAD3A_sec_Mns1p_complex
   H2O + PAS_chr4_0737_OG_M1_M9_misf_G1 -> D-Mannose + PAS_chr4_0737_OG_M1_M9_misf_G2  (endoplasmic reticulum)

14992. PAS_chr4_0737_OG_M1_M9_ERNG_FL_NG_Htm1p_Pdi1P complex ER demanosylation
   H2O + PAS_chr4_0737_OG_M1_M9_misf_G2 -> D-Mannose + PAS_chr4_0737_OG_M1_M9_misf_G3  (endoplasmic reticulum)

14993. PAS chr4 0737 OG M1 M9 GPImisfoldII
   PAS_chr4_0737_OG_M1_M9_misf_G3 -> PAS_chr4_0737_OG_M1_M9_misf_G4  (endoplasmic reticulum)

14994. PAS_chr4_0737_OG_M1_M9_Survaliancecplx formation of misfoled protein_Yos9p_Hrd3p_Hrd1p_Usa1p_Der1p
   PAS_chr4_0737_OG_M1_M9_misf_G4 -> PAS_chr4_0737_OG_M1_M9_misf_G5  (endoplasmic reticulum)

14995. PAS chr4 0737 OG M1 M9 cycle accumulation
   PAS_chr4_0737_OG_M1_M9_misf -> PAS_chr4_0737_OG_M1_M9_misf2  (endoplasmic reticulum)

14996. PAS chr4 0737 OG M1 M9 cycle accumulation sec acc kar2p complex
   80 ATP + 80 H2O + PAS_chr4_0737_OG_M1_M9_misf2 -> 80 ADP + 80 Phosphate + 80 H+ + PAS_chr4_0737_OG_M1_M9_misfolding_acc  (endoplasmic reticulum)

14997. PAS_chr4_0743_Post_translation_PSTA_sec_RAC_complex
   PAS_chr4_0743_peptide -> PAS_chr4_0743_translocate_1  (cytoplasm)

14998. PAS_chr4_0743_Post_translation_PSTA_sec_Ssa1_Ydj1_Snl1_complex
   H2O + ATP + PAS_chr4_0743_translocate_1 -> H+ + Phosphate + ADP + PAS_chr4_0743_translocate_2  (cytoplasm)

14999. PAS_chr4_0743_Post_translation_PSTA_sec_SEC61SEC63C_complex
   PAS_chr4_0743_translocate_2 -> PAS_chr4_0743_translocate_3  (cytoplasm)

15000. PAS_chr4_0743_ERNG_NG_OSTC_complex ER N-glycosylation
   2 (Glc)3(GlcNAc)2(Man)9(PP-Dol)1 + PAS_chr4_0743 -> 2 Dolichyl phosphate + PAS_chr4_0743_G3M9  (endoplasmic reticulum)

15001. PAS_chr4_0743_ERNG_FLI_NG_Cwh41p_complex ER Glycan trimming I
   2 H2O + PAS_chr4_0743_G3M9 -> 2 D-Glucose + PAS_chr4_0743_G2M9  (endoplasmic reticulum)

15002. PAS_chr4_0743_ERNG_FLII_NG_Rot2p_complex ER Glycan trimming II
   2 H2O + PAS_chr4_0743_G2M9 -> 2 D-Glucose + PAS_chr4_0743_G1M9  (endoplasmic reticulum)

15003. PAS_chr4_0743_ERNG_FLIII_NG_Rot2p_complex ER Glycan trimming III
   2 H2O + PAS_chr4_0743_G1M9 -> 2 D-Glucose + PAS_chr4_0743_M9  (endoplasmic reticulum)

15004. PAS_chr4_0743_ERNG_FLIV_NG_Mns1p_complex ER demanosylation I
   2 H2O + PAS_chr4_0743_M9 -> 2 D-Mannose + PAS_chr4_0743_M8  (endoplasmic reticulum)

15005. PAS_chr4_0743_M8_COPII_TransM_ERGL1B_sec_Sec12p_Sar1p_Sec23p_Sec24p_Bet1p_Bos1p_complex Pre budding complex forming for soluble proteins
   H2O + GTP + PAS_chr4_0743_M8 -> Phosphate + H+ + GDP + PAS_chr4_0743_M8_COP_coated  (endoplasmic reticulum)

15006. PAS_chr4_0743_M8_COPII_TransM_ERGL1B_sec_Sec12p_Sar1p_Shl23p_Lst1p_Bet1p_Bos1p_complex Pre budding complex forming for soluble proteins
   H2O + GTP + PAS_chr4_0743_M8 -> Phosphate + H+ + GDP + PAS_chr4_0743_M8_COP_coated  (endoplasmic reticulum)

15007. PAS chr4 0743 M9 ERAD misfold sec Kar2p complex
   10 ATP + 10 H2O + PAS_chr4_0743_M9 -> 10 ADP + 10 Phosphate + 10 H+ + PAS_chr4_0743_M9_misf  (endoplasmic reticulum)

15008. PAS chr4 0743 M9 ERAD2B
   PAS_chr4_0743_M9_misf -> PAS_chr4_0743_M9_misf_G1  (endoplasmic reticulum)

15009. PAS_chr4_0743_M9_ER demanosylation_s_ERAD3A_sec_Mns1p_complex
   2 H2O + PAS_chr4_0743_M9_misf_G1 -> 2 D-Mannose + PAS_chr4_0743_M9_misf_G2  (endoplasmic reticulum)

15010. PAS_chr4_0743_M9_ERNG_FL_NG_Htm1p_Pdi1P complex ER demanosylation
   2 H2O + PAS_chr4_0743_M9_misf_G2 -> 2 D-Mannose + PAS_chr4_0743_M9_misf_G3  (endoplasmic reticulum)

15011. PAS chr4 0743 M9 GPImisfoldII
   PAS_chr4_0743_M9_misf_G3 -> PAS_chr4_0743_M9_misf_G4  (endoplasmic reticulum)

15012. PAS chr4 0743 M9 sec Ubc6p Ubc7p Hrd1p Hrd3p Der1p complex
   PAS_chr4_0743_M9_misf_G4 -> PAS_chr4_0743_M9_misf_G5  (endoplasmic reticulum)

15013. PAS chr4 0743 M9 ERADM2 sec Ubc6p Ubc7p Doa10p complex
   PAS_chr4_0743_M9_misf_G4 -> PAS_chr4_0743_M9_misf_G5  (endoplasmic reticulum)

15014. PAS chr4 0743 M9 cycle accumulation
   PAS_chr4_0743_M9_misf -> PAS_chr4_0743_M9_misf2  (endoplasmic reticulum)

15015. PAS chr4 0743 M9 cycle accumulation sec acc kar2p complex
   100 ATP + 100 H2O + PAS_chr4_0743_M9_misf2 -> 100 ADP + 100 Phosphate + 100 H+ + PAS_chr4_0743_M9_misfolding_acc  (endoplasmic reticulum)

15016. PAS_chr4_0777_Post_translation_PSTA_sec_RAC_complex
   PAS_chr4_0777_peptide -> PAS_chr4_0777_translocate_1  (cytoplasm)

15017. PAS_chr4_0777_Post_translation_PSTA_sec_Ssa1_Ydj1_Snl1_complex
   H2O + ATP + PAS_chr4_0777_translocate_1 -> H+ + Phosphate + ADP + PAS_chr4_0777_translocate_2  (cytoplasm)

15018. PAS_chr4_0777_Post_translation_PSTA_sec_SEC61SEC63C_complex
   PAS_chr4_0777_translocate_2 -> PAS_chr4_0777_translocate_3  (cytoplasm)

15019. PAS_chr4_0777_ERNG_NG_OSTC_complex ER N-glycosylation
   2 (Glc)3(GlcNAc)2(Man)9(PP-Dol)1 + PAS_chr4_0777 -> 2 Dolichyl phosphate + PAS_chr4_0777_G3M9  (endoplasmic reticulum)

15020. PAS_chr4_0777_ERNG_FLI_NG_Cwh41p_complex ER Glycan trimming I
   2 H2O + PAS_chr4_0777_G3M9 -> 2 D-Glucose + PAS_chr4_0777_G2M9  (endoplasmic reticulum)

15021. PAS_chr4_0777_ERNG_FLII_NG_Rot2p_complex ER Glycan trimming II
   2 H2O + PAS_chr4_0777_G2M9 -> 2 D-Glucose + PAS_chr4_0777_G1M9  (endoplasmic reticulum)

15022. PAS_chr4_0777_ERNG_FLIII_NG_Rot2p_complex ER Glycan trimming III
   2 H2O + PAS_chr4_0777_G1M9 -> 2 D-Glucose + PAS_chr4_0777_M9  (endoplasmic reticulum)

15023. PAS_chr4_0777_ERNG_FLIV_NG_Mns1p_complex ER demanosylation I
   2 H2O + PAS_chr4_0777_M9 -> 2 D-Mannose + PAS_chr4_0777_M8  (endoplasmic reticulum)

15024. PAS_chr4_0777_M8_COPII_TransM_ERGL1B_sec_Sec12p_Sar1p_Sec23p_Sec24p_Bet1p_Bos1p_complex Pre budding complex forming for soluble proteins
   H2O + GTP + PAS_chr4_0777_M8 -> Phosphate + H+ + GDP + PAS_chr4_0777_M8_COP_coated  (endoplasmic reticulum)

15025. PAS_chr4_0777_M8_COPII_TransM_ERGL1B_sec_Sec12p_Sar1p_Shl23p_Lst1p_Bet1p_Bos1p_complex Pre budding complex forming for soluble proteins
   H2O + GTP + PAS_chr4_0777_M8 -> Phosphate + H+ + GDP + PAS_chr4_0777_M8_COP_coated  (endoplasmic reticulum)

15026. PAS chr4 0777 M9 ERAD misfold sec Kar2p complex
   19 ATP + 19 H2O + PAS_chr4_0777_M9 -> 19 ADP + 19 Phosphate + 19 H+ + PAS_chr4_0777_M9_misf  (endoplasmic reticulum)

15027. PAS chr4 0777 M9 ERAD2B
   PAS_chr4_0777_M9_misf -> PAS_chr4_0777_M9_misf_G1  (endoplasmic reticulum)

15028. PAS_chr4_0777_M9_ER demanosylation_s_ERAD3A_sec_Mns1p_complex
   2 H2O + PAS_chr4_0777_M9_misf_G1 -> 2 D-Mannose + PAS_chr4_0777_M9_misf_G2  (endoplasmic reticulum)

15029. PAS_chr4_0777_M9_ERNG_FL_NG_Htm1p_Pdi1P complex ER demanosylation
   2 H2O + PAS_chr4_0777_M9_misf_G2 -> 2 D-Mannose + PAS_chr4_0777_M9_misf_G3  (endoplasmic reticulum)

15030. PAS chr4 0777 M9 GPImisfoldII
   PAS_chr4_0777_M9_misf_G3 -> PAS_chr4_0777_M9_misf_G4  (endoplasmic reticulum)

15031. PAS chr4 0777 M9 sec Ubc6p Ubc7p Hrd1p Hrd3p Der1p complex
   PAS_chr4_0777_M9_misf_G4 -> PAS_chr4_0777_M9_misf_G5  (endoplasmic reticulum)

15032. PAS chr4 0777 M9 ERADM2 sec Ubc6p Ubc7p Doa10p complex
   PAS_chr4_0777_M9_misf_G4 -> PAS_chr4_0777_M9_misf_G5  (endoplasmic reticulum)

15033. PAS chr4 0777 M9 cycle accumulation
   PAS_chr4_0777_M9_misf -> PAS_chr4_0777_M9_misf2  (endoplasmic reticulum)

15034. PAS chr4 0777 M9 cycle accumulation sec acc kar2p complex
   190 ATP + 190 H2O + PAS_chr4_0777_M9_misf2 -> 190 ADP + 190 Phosphate + 190 H+ + PAS_chr4_0777_M9_misfolding_acc  (endoplasmic reticulum)

15035. PAS_chr4_0780_Post_translation_PSTA_sec_RAC_complex
   PAS_chr4_0780_peptide -> PAS_chr4_0780_translocate_1  (cytoplasm)

15036. PAS_chr4_0780_Post_translation_PSTA_sec_Ssa1_Ydj1_Snl1_complex
   H2O + ATP + PAS_chr4_0780_translocate_1 -> H+ + Phosphate + ADP + PAS_chr4_0780_translocate_2  (cytoplasm)

15037. PAS_chr4_0780_Post_translation_PSTA_sec_SEC61SEC63C_complex
   PAS_chr4_0780_translocate_2 -> PAS_chr4_0780_translocate_3  (cytoplasm)

15038. PAS_chr4_0783 folding into c
   PAS_chr4_0783_peptide -> PAS_chr4_0783_folding  (cytoplasm)

15039. PAS_chr4_0783 Misfolding
   PAS_chr4_0783_folding -> PAS_chr4_0783_misfolding  (cytoplasm)

15040. PAS_chr4_0783 Misfolding
   PAS_chr4_0783_misfolding -> PAS_chr4_0783_subunit  (cytoplasm)

15041. r_PAS_chr4_0783_subunit_degradation
   807 H2O + 807 ATP + PAS_chr4_0783_subunit -> 807 H+ + 807 Phosphate + 19 L-Glutamine + 39 L-Glutamate + 807 ADP + 12 L-Methionine + 50 L-Serine + 57 L-Alanine + 42 L-Aspartate + 47 Glycine + 25 L-Asparagine + 25 L-Arginine + 13 L-Tryptophan + 18 L-Phenylalanine + 38 L-Lysine + 21 L-Tyrosine + 43 L-Threonine + 11 L-Cysteine + 55 L-Leucine + 12 L-Histidine + 40 L-Valine + 20 L-Proline + 35 L-Isoleucine  (cytoplasm)

15042. PAS_chr4_0784_Post_translation_PSTA_sec_RAC_complex
   PAS_chr4_0784_peptide -> PAS_chr4_0784_translocate_1  (cytoplasm)

15043. PAS_chr4_0784_Post_translation_PSTA_sec_Ssa1_Ydj1_Snl1_complex
   H2O + ATP + PAS_chr4_0784_translocate_1 -> H+ + Phosphate + ADP + PAS_chr4_0784_translocate_2  (cytoplasm)

15044. PAS_chr4_0784_Post_translation_PSTA_sec_SEC61SEC63C_complex
   PAS_chr4_0784_translocate_2 -> PAS_chr4_0784_translocate_3  (cytoplasm)

15045. PAS_chr4_0784_ERNG_NG_OSTC_complex ER N-glycosylation
   (Glc)3(GlcNAc)2(Man)9(PP-Dol)1 + PAS_chr4_0784 -> Dolichyl phosphate + PAS_chr4_0784_G3M9  (endoplasmic reticulum)

15046. PAS_chr4_0784_ERNG_FLI_NG_Cwh41p_complex ER Glycan trimming I
   H2O + PAS_chr4_0784_G3M9 -> D-Glucose + PAS_chr4_0784_G2M9  (endoplasmic reticulum)

15047. PAS_chr4_0784_ERNG_FLII_NG_Rot2p_complex ER Glycan trimming II
   H2O + PAS_chr4_0784_G2M9 -> D-Glucose + PAS_chr4_0784_G1M9  (endoplasmic reticulum)

15048. PAS_chr4_0784_ERNG_FLIII_NG_Rot2p_complex ER Glycan trimming III
   H2O + PAS_chr4_0784_G1M9 -> D-Glucose + PAS_chr4_0784_M9  (endoplasmic reticulum)

15049. PAS_chr4_0784_ERNG_FLIV_NG_Mns1p_complex ER demanosylation I
   H2O + PAS_chr4_0784_M9 -> D-Mannose + PAS_chr4_0784_M8  (endoplasmic reticulum)

15050. PAS_chr4_0784_M8_COPII_TransM_ERGL1B_sec_Sec12p_Sar1p_Sec23p_Sec24p_Bet1p_Bos1p_complex Pre budding complex forming for soluble proteins
   H2O + GTP + PAS_chr4_0784_M8 -> Phosphate + H+ + GDP + PAS_chr4_0784_M8_COP_coated  (endoplasmic reticulum)

15051. PAS_chr4_0784_M8_COPII_TransM_ERGL1B_sec_Sec12p_Sar1p_Shl23p_Lst1p_Bet1p_Bos1p_complex Pre budding complex forming for soluble proteins
   H2O + GTP + PAS_chr4_0784_M8 -> Phosphate + H+ + GDP + PAS_chr4_0784_M8_COP_coated  (endoplasmic reticulum)

15052. PAS chr4 0784 M9 ERAD misfold sec Kar2p complex
   8 ATP + 8 H2O + PAS_chr4_0784_M9 -> 8 ADP + 8 Phosphate + 8 H+ + PAS_chr4_0784_M9_misf  (endoplasmic reticulum)

15053. PAS chr4 0784 M9 ERAD2B
   PAS_chr4_0784_M9_misf -> PAS_chr4_0784_M9_misf_G1  (endoplasmic reticulum)

15054. PAS_chr4_0784_M9_ER demanosylation_s_ERAD3A_sec_Mns1p_complex
   H2O + PAS_chr4_0784_M9_misf_G1 -> D-Mannose + PAS_chr4_0784_M9_misf_G2  (endoplasmic reticulum)

15055. PAS_chr4_0784_M9_ERNG_FL_NG_Htm1p_Pdi1P complex ER demanosylation
   H2O + PAS_chr4_0784_M9_misf_G2 -> D-Mannose + PAS_chr4_0784_M9_misf_G3  (endoplasmic reticulum)

15056. PAS chr4 0784 M9 GPImisfoldII
   PAS_chr4_0784_M9_misf_G3 -> PAS_chr4_0784_M9_misf_G4  (endoplasmic reticulum)

15057. PAS chr4 0784 M9 sec Ubc6p Ubc7p Hrd1p Hrd3p Der1p complex
   PAS_chr4_0784_M9_misf_G4 -> PAS_chr4_0784_M9_misf_G5  (endoplasmic reticulum)

15058. PAS chr4 0784 M9 ERADM2 sec Ubc6p Ubc7p Doa10p complex
   PAS_chr4_0784_M9_misf_G4 -> PAS_chr4_0784_M9_misf_G5  (endoplasmic reticulum)

15059. PAS chr4 0784 M9 cycle accumulation
   PAS_chr4_0784_M9_misf -> PAS_chr4_0784_M9_misf2  (endoplasmic reticulum)

15060. PAS chr4 0784 M9 cycle accumulation sec acc kar2p complex
   80 ATP + 80 H2O + PAS_chr4_0784_M9_misf2 -> 80 ADP + 80 Phosphate + 80 H+ + PAS_chr4_0784_M9_misfolding_acc  (endoplasmic reticulum)

15061. PAS_chr4_0785 folding into c
   PAS_chr4_0785_peptide -> PAS_chr4_0785_folding  (cytoplasm)

15062. PAS_chr4_0785 Misfolding
   PAS_chr4_0785_folding -> PAS_chr4_0785_misfolding  (cytoplasm)

15063. PAS_chr4_0785 Misfolding
   PAS_chr4_0785_misfolding -> PAS_chr4_0785_subunit  (cytoplasm)

15064. r_PAS_chr4_0785_subunit_degradation
   482 H2O + 482 ATP + PAS_chr4_0785_subunit -> 482 H+ + 482 Phosphate + 12 L-Glutamine + 24 L-Glutamate + 482 ADP + 11 L-Methionine + 27 L-Serine + 30 L-Alanine + 23 L-Aspartate + 35 Glycine + 16 L-Asparagine + 21 L-Arginine + 8 L-Tryptophan + 10 L-Phenylalanine + 21 L-Lysine + 19 L-Tyrosine + 14 L-Threonine + 7 L-Cysteine + 20 L-Leucine + 11 L-Histidine + 19 L-Valine + 19 L-Proline + 25 L-Isoleucine  (cytoplasm)

15065. PAS_chr4_0786 folding into c
   PAS_chr4_0786_peptide -> PAS_chr4_0786_folding  (cytoplasm)

15066. PAS_chr4_0786 Misfolding
   PAS_chr4_0786_folding -> PAS_chr4_0786_misfolding  (cytoplasm)

15067. PAS_chr4_0786 Misfolding
   PAS_chr4_0786_misfolding -> PAS_chr4_0786_subunit  (cytoplasm)

15068. r_PAS_chr4_0786_subunit_degradation
   200 H2O + 200 ATP + PAS_chr4_0786_subunit -> 200 H+ + 200 Phosphate + 3 L-Glutamine + 6 L-Glutamate + 200 ADP + 2 L-Methionine + 9 L-Serine + 13 L-Alanine + 11 L-Aspartate + 25 Glycine + 8 L-Asparagine + 5 L-Arginine + 5 L-Phenylalanine + 8 L-Lysine + L-Tyrosine + 15 L-Threonine + 2 L-Cysteine + 7 L-Leucine + 7 L-Histidine + 14 L-Valine + 6 L-Proline + 8 L-Isoleucine  (cytoplasm)

15069. PAS_chr4_0790 folding into c
   PAS_chr4_0790_peptide -> PAS_chr4_0790_folding  (cytoplasm)

15070. PAS_chr4_0790 Misfolding
   PAS_chr4_0790_folding -> PAS_chr4_0790_misfolding  (cytoplasm)

15071. PAS_chr4_0790 Misfolding
   PAS_chr4_0790_misfolding -> PAS_chr4_0790_subunit  (cytoplasm)

15072. r_PAS_chr4_0790_subunit_degradation
   1409 H2O + 1409 ATP + PAS_chr4_0790_subunit -> 1409 H+ + 1409 Phosphate + 35 L-Glutamine + 67 L-Glutamate + 1409 ADP + 17 L-Methionine + 72 L-Serine + 38 L-Alanine + 84 L-Aspartate + 67 Glycine + 61 L-Asparagine + 48 L-Arginine + 21 L-Tryptophan + 59 L-Phenylalanine + 85 L-Lysine + 49 L-Tyrosine + 61 L-Threonine + 12 L-Cysteine + 92 L-Leucine + 28 L-Histidine + 68 L-Valine + 51 L-Proline + 70 L-Isoleucine  (cytoplasm)

15073. PAS_chr4_0806 signal peptide recognition
   PAS_chr4_0806_peptide -> PAS_chr4_0806_translocate_1  (cytoplasm)

15074. PAS_chr4_0806 signal peptide recognition
   PAS_chr4_0806_translocate_1 -> PAS_chr4_0806_translocate_2  (cytoplasm)

15075. Biding of PAS_chr4_0806-SRPC-SRC to the translocator SEC61C SRCPC and SRC dissociation
   2 H2O + 2 GTP + PAS_chr4_0806_translocate_2 -> H+ + 2 Phosphate + 2 GDP + PAS_chr4_0806_translocate_3  (cytoplasm)

15076. Biding of PAS_chr4_0806-SRPC-SRC to the translocator SEC61C alternative SRCPC and SRC dissociation
   2 H2O + 2 GTP + PAS_chr4_0806_translocate_2 -> H+ + 2 Phosphate + 2 GDP + PAS_chr4_0806_translocate_3  (cytoplasm)

15077. PAS_chr4_0806_ERNG_NG_OSTC_complex ER N-glycosylation
   2 (Glc)3(GlcNAc)2(Man)9(PP-Dol)1 + PAS_chr4_0806 -> 2 Dolichyl phosphate + PAS_chr4_0806_G3M9  (endoplasmic reticulum)

15078. PAS_chr4_0806_ERNG_FLI_NG_Cwh41p_complex ER Glycan trimming I
   2 H2O + PAS_chr4_0806_G3M9 -> 2 D-Glucose + PAS_chr4_0806_G2M9  (endoplasmic reticulum)

15079. PAS_chr4_0806_ERNG_FLII_NG_Rot2p_complex ER Glycan trimming II
   2 H2O + PAS_chr4_0806_G2M9 -> 2 D-Glucose + PAS_chr4_0806_G1M9  (endoplasmic reticulum)

15080. PAS_chr4_0806_ERNG_FLIII_NG_Rot2p_complex ER Glycan trimming III
   2 H2O + PAS_chr4_0806_G1M9 -> 2 D-Glucose + PAS_chr4_0806_M9  (endoplasmic reticulum)

15081. PAS_chr4_0806_ERNG_FLIV_NG_Mns1p_complex ER demanosylation I
   2 H2O + PAS_chr4_0806_M9 -> 2 D-Mannose + PAS_chr4_0806_M8  (endoplasmic reticulum)

15082. PAS_chr4_0806_M8_s_COPII_normal_ERGL1A_sec_Sec12p_Sar1p_Sec23p_Sec24p_Erv29p_Bet1p_Bos1p_complex Pre budding complex forming for soluble proteins
   H2O + GTP + PAS_chr4_0806_M8 -> Phosphate + H+ + GDP + PAS_chr4_0806_M8_COP_coated  (endoplasmic reticulum)

15083. PAS_chr4_0806_M8_s_COPII_normal_ERGL1A_sec_Sec12p_Sar1p_Shl23p_Lst1p_Erv29p_Bet1p_Bos1p_complex Pre budding complex forming for soluble proteins
   H2O + GTP + PAS_chr4_0806_M8 -> Phosphate + H+ + GDP + PAS_chr4_0806_M8_COP_coated  (endoplasmic reticulum)

15084. PAS chr4 0806 M9 ERAD misfold sec Kar2p complex
   17 ATP + 17 H2O + PAS_chr4_0806_M9 -> 17 ADP + 17 Phosphate + 17 H+ + PAS_chr4_0806_M9_misf  (endoplasmic reticulum)

15085. PAS chr4 0806 M9 ERAD2B
   PAS_chr4_0806_M9_misf -> PAS_chr4_0806_M9_misf_G1  (endoplasmic reticulum)

15086. PAS_chr4_0806_M9_ER demanosylation_s_ERAD3A_sec_Mns1p_complex
   2 H2O + PAS_chr4_0806_M9_misf_G1 -> 2 D-Mannose + PAS_chr4_0806_M9_misf_G2  (endoplasmic reticulum)

15087. PAS_chr4_0806_M9_ERNG_FL_NG_Htm1p_Pdi1P complex ER demanosylation
   2 H2O + PAS_chr4_0806_M9_misf_G2 -> 2 D-Mannose + PAS_chr4_0806_M9_misf_G3  (endoplasmic reticulum)

15088. PAS chr4 0806 M9 GPImisfoldII
   PAS_chr4_0806_M9_misf_G3 -> PAS_chr4_0806_M9_misf_G4  (endoplasmic reticulum)

15089. PAS_chr4_0806_M9_Survaliancecplx formation of misfoled protein_Yos9p_Hrd3p_Hrd1p_Usa1p_Der1p
   PAS_chr4_0806_M9_misf_G4 -> PAS_chr4_0806_M9_misf_G5  (endoplasmic reticulum)

15090. PAS chr4 0806 M9 cycle accumulation
   PAS_chr4_0806_M9_misf -> PAS_chr4_0806_M9_misf2  (endoplasmic reticulum)

15091. PAS chr4 0806 M9 cycle accumulation sec acc kar2p complex
   170 ATP + 170 H2O + PAS_chr4_0806_M9_misf2 -> 170 ADP + 170 Phosphate + 170 H+ + PAS_chr4_0806_M9_misfolding_acc  (endoplasmic reticulum)

15092. PAS_chr4_0815 folding into c
   PAS_chr4_0815_peptide -> PAS_chr4_0815_folding  (cytoplasm)

15093. PAS_chr4_0815 Misfolding
   PAS_chr4_0815_folding -> PAS_chr4_0815_misfolding  (cytoplasm)

15094. PAS_chr4_0815 Misfolding
   PAS_chr4_0815_misfolding -> PAS_chr4_0815_subunit  (cytoplasm)

15095. r_PAS_chr4_0815_subunit_degradation
   444 H2O + 444 ATP + PAS_chr4_0815_subunit -> 444 H+ + 444 Phosphate + 7 L-Glutamine + 19 L-Glutamate + 444 ADP + 5 L-Methionine + 23 L-Serine + 36 L-Alanine + 22 L-Aspartate + 27 Glycine + 18 L-Asparagine + 6 L-Arginine + L-Tryptophan + 15 L-Phenylalanine + 28 L-Lysine + 8 L-Tyrosine + 19 L-Threonine + 2 L-Cysteine + 33 L-Leucine + 4 L-Histidine + 32 L-Valine + 15 L-Proline + 23 L-Isoleucine  (cytoplasm)

15096. PAS_chr4_0816 folding into c
   PAS_chr4_0816_peptide -> PAS_chr4_0816_folding  (cytoplasm)

15097. PAS_chr4_0816 Misfolding
   PAS_chr4_0816_folding -> PAS_chr4_0816_misfolding  (cytoplasm)

15098. PAS_chr4_0816 Misfolding
   PAS_chr4_0816_misfolding -> PAS_chr4_0816_subunit  (cytoplasm)

15099. r_PAS_chr4_0816_subunit_degradation
   1015 H2O + 1015 ATP + PAS_chr4_0816_subunit -> 1015 H+ + 1015 Phosphate + 26 L-Glutamine + 60 L-Glutamate + 1015 ADP + 16 L-Methionine + 44 L-Serine + 47 L-Alanine + 48 L-Aspartate + 60 Glycine + 36 L-Asparagine + 54 L-Arginine + 13 L-Tryptophan + 31 L-Phenylalanine + 37 L-Lysine + 42 L-Tyrosine + 48 L-Threonine + 10 L-Cysteine + 67 L-Leucine + 22 L-Histidine + 49 L-Valine + 34 L-Proline + 38 L-Isoleucine  (cytoplasm)

15100. PAS_chr4_0818 folding into c
   PAS_chr4_0818_peptide -> PAS_chr4_0818_folding  (cytoplasm)

15101. PAS_chr4_0818 Misfolding
   PAS_chr4_0818_folding -> PAS_chr4_0818_misfolding  (cytoplasm)

15102. PAS_chr4_0818 Misfolding
   PAS_chr4_0818_misfolding -> PAS_chr4_0818_subunit  (cytoplasm)

15103. r_PAS_chr4_0818_subunit_degradation
   364 H2O + 364 ATP + PAS_chr4_0818_subunit -> 364 H+ + 364 Phosphate + 10 L-Glutamine + 23 L-Glutamate + 364 ADP + 10 L-Methionine + 16 L-Serine + 10 L-Alanine + 13 L-Aspartate + 18 Glycine + 14 L-Asparagine + 17 L-Arginine + 5 L-Tryptophan + 12 L-Phenylalanine + 21 L-Lysine + 9 L-Tyrosine + 19 L-Threonine + 9 L-Cysteine + 26 L-Leucine + 5 L-Histidine + 14 L-Valine + 9 L-Proline + 21 L-Isoleucine  (cytoplasm)

15104. PAS_chr4_0826 folding into c
   PAS_chr4_0826_peptide -> PAS_chr4_0826_folding  (cytoplasm)

15105. PAS_chr4_0826 Misfolding
   PAS_chr4_0826_folding -> PAS_chr4_0826_misfolding  (cytoplasm)

15106. PAS_chr4_0826 Misfolding
   PAS_chr4_0826_misfolding -> PAS_chr4_0826_subunit  (cytoplasm)

15107. r_PAS_chr4_0826_subunit_degradation
   435 H2O + 435 ATP + PAS_chr4_0826_subunit -> 435 H+ + 435 Phosphate + 10 L-Glutamine + 22 L-Glutamate + 435 ADP + 5 L-Methionine + 24 L-Serine + 19 L-Alanine + 24 L-Aspartate + 14 Glycine + 24 L-Asparagine + 21 L-Arginine + 2 L-Tryptophan + 15 L-Phenylalanine + 21 L-Lysine + 8 L-Tyrosine + 16 L-Threonine + 7 L-Cysteine + 22 L-Leucine + 7 L-Histidine + 30 L-Valine + 19 L-Proline + 26 L-Isoleucine  (cytoplasm)

15108. PAS_chr4_0830 signal peptide recognition
   PAS_chr4_0830_peptide -> PAS_chr4_0830_translocate_1  (cytoplasm)

15109. PAS_chr4_0830 signal peptide recognition
   PAS_chr4_0830_translocate_1 -> PAS_chr4_0830_translocate_2  (cytoplasm)

15110. Biding of PAS_chr4_0830-SRPC-SRC to the translocator SEC61C SRCPC and SRC dissociation
   2 H2O + 2 GTP + PAS_chr4_0830_translocate_2 -> H+ + 2 Phosphate + 2 GDP + PAS_chr4_0830_translocate_3  (cytoplasm)

15111. Biding of PAS_chr4_0830-SRPC-SRC to the translocator SEC61C alternative SRCPC and SRC dissociation
   2 H2O + 2 GTP + PAS_chr4_0830_translocate_2 -> H+ + 2 Phosphate + 2 GDP + PAS_chr4_0830_translocate_3  (cytoplasm)

15112. PAS_chr4_0830_OG_EROG_Pmt2p_Pmt5p_Pmt1p_Pmt6p_Pmt4p_complex ER O-glycosylation
   Dolichyl phosphate D-mannose + PAS_chr4_0830 -> Dolichyl phosphate + PAS_chr4_0830_OG_M1  (endoplasmic reticulum)

15113. PAS_chr4_0830_OG_M1_ERNG_NG_OSTC_complex ER N-glycosylation
   (Glc)3(GlcNAc)2(Man)9(PP-Dol)1 + PAS_chr4_0830_OG_M1 -> Dolichyl phosphate + PAS_chr4_0830_OG_M1_G3M9  (endoplasmic reticulum)

15114. PAS_chr4_0830_OG_M1_ERNG_FLI_NG_Cwh41p_complex ER Glycan trimming I
   H2O + PAS_chr4_0830_OG_M1_G3M9 -> D-Glucose + PAS_chr4_0830_OG_M1_G2M9  (endoplasmic reticulum)

15115. PAS_chr4_0830_OG_M1_ERNG_FLII_NG_Rot2p_complex ER Glycan trimming II
   H2O + PAS_chr4_0830_OG_M1_G2M9 -> D-Glucose + PAS_chr4_0830_OG_M1_G1M9  (endoplasmic reticulum)

15116. PAS_chr4_0830_OG_M1_ERNG_FLIII_NG_Rot2p_complex ER Glycan trimming III
   H2O + PAS_chr4_0830_OG_M1_G1M9 -> D-Glucose + PAS_chr4_0830_OG_M1_M9  (endoplasmic reticulum)

15117. PAS_chr4_0830_OG_M1_ERNG_FLIV_NG_Mns1p_complex ER demanosylation I
   H2O + PAS_chr4_0830_OG_M1_M9 -> D-Mannose + PAS_chr4_0830_OG_M1_M8  (endoplasmic reticulum)

15118. PAS_chr4_0830_OG_M1_M8_COPII_TransM_ERGL1B_sec_Sec12p_Sar1p_Sec23p_Sec24p_Bet1p_Bos1p_complex Pre budding complex forming for soluble proteins
   H2O + GTP + PAS_chr4_0830_OG_M1_M8 -> Phosphate + H+ + GDP + PAS_chr4_0830_OG_M1_M8_COP_coated  (endoplasmic reticulum)

15119. PAS_chr4_0830_OG_M1_M8_COPII_TransM_ERGL1B_sec_Sec12p_Sar1p_Shl23p_Lst1p_Bet1p_Bos1p_complex Pre budding complex forming for soluble proteins
   H2O + GTP + PAS_chr4_0830_OG_M1_M8 -> Phosphate + H+ + GDP + PAS_chr4_0830_OG_M1_M8_COP_coated  (endoplasmic reticulum)

15120. PAS chr4 0830 OG M1 M9 ERAD misfold sec Kar2p complex
   12 ATP + 12 H2O + PAS_chr4_0830_OG_M1_M9 -> 12 ADP + 12 Phosphate + 12 H+ + PAS_chr4_0830_OG_M1_M9_misf  (endoplasmic reticulum)

15121. PAS chr4 0830 OG M1 M9 ERAD2B
   PAS_chr4_0830_OG_M1_M9_misf -> PAS_chr4_0830_OG_M1_M9_misf_G1  (endoplasmic reticulum)

15122. PAS_chr4_0830_OG_M1_M9_ER demanosylation_s_ERAD3A_sec_Mns1p_complex
   H2O + PAS_chr4_0830_OG_M1_M9_misf_G1 -> D-Mannose + PAS_chr4_0830_OG_M1_M9_misf_G2  (endoplasmic reticulum)

15123. PAS_chr4_0830_OG_M1_M9_ERNG_FL_NG_Htm1p_Pdi1P complex ER demanosylation
   H2O + PAS_chr4_0830_OG_M1_M9_misf_G2 -> D-Mannose + PAS_chr4_0830_OG_M1_M9_misf_G3  (endoplasmic reticulum)

15124. PAS chr4 0830 OG M1 M9 GPImisfoldII
   PAS_chr4_0830_OG_M1_M9_misf_G3 -> PAS_chr4_0830_OG_M1_M9_misf_G4  (endoplasmic reticulum)

15125. PAS_chr4_0830_OG_M1_M9_Survaliancecplx formation of misfoled protein_Yos9p_Hrd3p_Hrd1p_Usa1p_Der1p
   PAS_chr4_0830_OG_M1_M9_misf_G4 -> PAS_chr4_0830_OG_M1_M9_misf_G5  (endoplasmic reticulum)

15126. PAS chr4 0830 OG M1 M9 cycle accumulation
   PAS_chr4_0830_OG_M1_M9_misf -> PAS_chr4_0830_OG_M1_M9_misf2  (endoplasmic reticulum)

15127. PAS chr4 0830 OG M1 M9 cycle accumulation sec acc kar2p complex
   120 ATP + 120 H2O + PAS_chr4_0830_OG_M1_M9_misf2 -> 120 ADP + 120 Phosphate + 120 H+ + PAS_chr4_0830_OG_M1_M9_misfolding_acc  (endoplasmic reticulum)

15128. PAS_chr4_0836_Post_translation_PSTA_sec_RAC_complex
   PAS_chr4_0836_peptide -> PAS_chr4_0836_translocate_1  (cytoplasm)

15129. PAS_chr4_0836_Post_translation_PSTA_sec_Ssa1_Ydj1_Snl1_complex
   H2O + ATP + PAS_chr4_0836_translocate_1 -> H+ + Phosphate + ADP + PAS_chr4_0836_translocate_2  (cytoplasm)

15130. PAS_chr4_0836_Post_translation_PSTA_sec_SEC61SEC63C_complex
   PAS_chr4_0836_translocate_2 -> PAS_chr4_0836_translocate_3  (cytoplasm)

15131. PAS_chr4_0840 signal peptide recognition
   PAS_chr4_0840_peptide -> PAS_chr4_0840_translocate_1  (cytoplasm)

15132. PAS_chr4_0840 signal peptide recognition
   PAS_chr4_0840_translocate_1 -> PAS_chr4_0840_translocate_2  (cytoplasm)

15133. Biding of PAS_chr4_0840-SRPC-SRC to the translocator SEC61C SRCPC and SRC dissociation
   2 H2O + 2 GTP + PAS_chr4_0840_translocate_2 -> H+ + 2 Phosphate + 2 GDP + PAS_chr4_0840_translocate_3  (cytoplasm)

15134. Biding of PAS_chr4_0840-SRPC-SRC to the translocator SEC61C alternative SRCPC and SRC dissociation
   2 H2O + 2 GTP + PAS_chr4_0840_translocate_2 -> H+ + 2 Phosphate + 2 GDP + PAS_chr4_0840_translocate_3  (cytoplasm)

15135. PAS_chr4_0842 folding into c
   PAS_chr4_0842_peptide -> PAS_chr4_0842_folding  (cytoplasm)

15136. PAS_chr4_0842 Misfolding
   PAS_chr4_0842_folding -> PAS_chr4_0842_misfolding  (cytoplasm)

15137. PAS_chr4_0842 Misfolding
   PAS_chr4_0842_misfolding -> PAS_chr4_0842_subunit  (cytoplasm)

15138. r_PAS_chr4_0842_subunit_degradation
   416 H2O + 416 ATP + PAS_chr4_0842_subunit -> 416 H+ + 416 Phosphate + 15 L-Glutamine + 26 L-Glutamate + 416 ADP + 4 L-Methionine + 20 L-Serine + 16 L-Alanine + 21 L-Aspartate + 22 Glycine + 18 L-Asparagine + 8 L-Arginine + 5 L-Tryptophan + 17 L-Phenylalanine + 30 L-Lysine + 16 L-Tyrosine + 13 L-Threonine + 4 L-Cysteine + 30 L-Leucine + 10 L-Histidine + 17 L-Valine + 14 L-Proline + 15 L-Isoleucine  (cytoplasm)

15139. PAS_chr4_0847 folding into c
   PAS_chr4_0847_peptide -> PAS_chr4_0847_folding  (cytoplasm)

15140. PAS_chr4_0847 Misfolding
   PAS_chr4_0847_folding -> PAS_chr4_0847_misfolding  (cytoplasm)

15141. PAS_chr4_0847 Misfolding
   PAS_chr4_0847_misfolding -> PAS_chr4_0847_subunit  (cytoplasm)

15142. r_PAS_chr4_0847_subunit_degradation
   531 H2O + 531 ATP + PAS_chr4_0847_subunit -> 531 H+ + 531 Phosphate + 11 L-Glutamine + 44 L-Glutamate + 531 ADP + 5 L-Methionine + 25 L-Serine + 18 L-Alanine + 30 L-Aspartate + 17 Glycine + 22 L-Asparagine + 14 L-Arginine + 10 L-Tryptophan + 24 L-Phenylalanine + 19 L-Lysine + 17 L-Tyrosine + 15 L-Threonine + L-Cysteine + 48 L-Leucine + 12 L-Histidine + 32 L-Valine + 27 L-Proline + 19 L-Isoleucine  (cytoplasm)

15143. PAS_chr4_0865 folding into c
   PAS_chr4_0865_peptide -> PAS_chr4_0865_folding  (cytoplasm)

15144. PAS_chr4_0865 Misfolding
   PAS_chr4_0865_folding -> PAS_chr4_0865_misfolding  (cytoplasm)

15145. PAS_chr4_0865 Misfolding
   PAS_chr4_0865_misfolding -> PAS_chr4_0865_subunit  (cytoplasm)

15146. r_PAS_chr4_0865_subunit_degradation
   617 H2O + 617 ATP + PAS_chr4_0865_subunit -> 617 H+ + 617 Phosphate + 20 L-Glutamine + 33 L-Glutamate + 617 ADP + 8 L-Methionine + 50 L-Serine + 27 L-Alanine + 26 L-Aspartate + 31 Glycine + 22 L-Asparagine + 23 L-Arginine + 8 L-Tryptophan + 22 L-Phenylalanine + 21 L-Lysine + 16 L-Tyrosine + 21 L-Threonine + 10 L-Cysteine + 42 L-Leucine + 14 L-Histidine + 35 L-Valine + 23 L-Proline + 24 L-Isoleucine  (cytoplasm)

15147. PAS_chr4_0874_Post_translation_PSTA_sec_RAC_complex
   PAS_chr4_0874_peptide -> PAS_chr4_0874_translocate_1  (cytoplasm)

15148. PAS_chr4_0874_Post_translation_PSTA_sec_Ssa1_Ydj1_Snl1_complex
   H2O + ATP + PAS_chr4_0874_translocate_1 -> H+ + Phosphate + ADP + PAS_chr4_0874_translocate_2  (cytoplasm)

15149. PAS_chr4_0874_Post_translation_PSTA_sec_SEC61SEC63C_complex
   PAS_chr4_0874_translocate_2 -> PAS_chr4_0874_translocate_3  (cytoplasm)

15150. PAS_chr4_0877_Post_translation_PSTA_sec_RAC_complex
   PAS_chr4_0877_peptide -> PAS_chr4_0877_translocate_1  (cytoplasm)

15151. PAS_chr4_0877_Post_translation_PSTA_sec_Ssa1_Ydj1_Snl1_complex
   H2O + ATP + PAS_chr4_0877_translocate_1 -> H+ + Phosphate + ADP + PAS_chr4_0877_translocate_2  (cytoplasm)